One subsystem of B2M13 (sirno/niche_expansion_data), a genome-scale metabolic model of an organism or community that the file does not name: 4 reactions and 1 gene.
The model file names no subsystems; reactions are grouped by the subsystem or pathway that their identifiers have in BiGG, VMH, KEGG or MetaCyc, so a group may be only a fragment of its pathway.

1. Alpha-glucuronidase, de-branching xylan
   H2O + Xylan (4 backbone units, 1 glcur side chain) ⇌ D-Glucuronate + Xylotetraose  (cytosol)

2. Exo-xylosidase
   3 H2O + Xylotetraose ⇌ 4 D-Xylose  (cytosol)
   Genes: SEED_fig_6666666_289157_peg_3213

3. Exo-xylosidase
   2 H2O + Xylotriose ⇌ 3 D-Xylose  (cytosol)
   Genes: SEED_fig_6666666_289157_peg_3213

4. Exo-xylosidase
   H2O + Xylobiose ⇌ 2 D-Xylose  (cytosol)
   Genes: SEED_fig_6666666_289157_peg_3213

Subsystem: Xylan Metabolism